A KEGG organism pathway
Organism: Clostridium beijerinckii ATCC 35702 (Prokaryotes > Bacteria > Clostridia > Clostridium)
Genes are placed on KEGG's reference pathway by orthology. The organism may not use every step.

[Reactions]
- 5-Aminopentanoate <=> 5-Oxopentanoate. 5-Aminopentanoate + 2-Oxoglutarate <=> 5-Oxopentanoate + L-Glutamate (R02274, EC 2.6.1.48). Catalysed by 4-aminobutyrate aminotransferase / (S)-3-amino-2-methylpropionate transaminase / 5-aminovalerate transaminase: Cbs_4347.
- Acetoacetyl-CoA => Acetyl-CoA. 2 Acetyl-CoA <=> CoA + Acetoacetyl-CoA (R00238, EC 2.3.1.9). Catalysed by acetyl-CoA C-acetyltransferase: Cbs_0411, Cbs_3630.
- L-Lysine <=> D-Lysine (R00460, EC 5.1.1.10). Catalysed by amino-acid racemase: Cbs_3176.
- Cadaverine => 5-Aminopentanal. Cadaverine + 2-Oxoglutarate <=> 5-Aminopentanal + L-Glutamate (R12214, EC 2.6.1.82). Catalysed by putrescine aminotransferase: Cbs_4934.
- Acetoacetate + Butanoyl-CoA => Acetoacetyl-CoA. Butanoyl-CoA + Acetoacetate <=> Butanoic acid + Acetoacetyl-CoA (R01365, EC 2.8.3.9). Catalysed by acetate CoA/acetoacetate CoA-transferase alpha subunit: Cbs_2654, Cbs_3833; acetate CoA/acetoacetate CoA-transferase beta subunit: Cbs_2653, Cbs_3834.
- D-Lysine <=> 6-Amino-2-oxohexanoate. D-Lysine + 2-Oxo acid <=> 6-Amino-2-oxohexanoate + D-Amino acid (R02851, EC 2.6.1.21). Catalysed by D-alanine transaminase: Cbs_2762.
- 4-Trimethylammoniobutanal => 4-Trimethylammoniobutanoate. 4-Trimethylammoniobutanal + NAD+ + H2O <=> 4-Trimethylammoniobutanoate + NADH + H+ (R03283, EC 1.2.1.3). Catalysed by aldehyde dehydrogenase (NAD+): Cbs_0727, Cbs_0729, Cbs_1953.

Name of this pathway: Lysine degradation - Clostridium beijerinckii ATCC 35702
KEGG pathway cbz00310
Class: Metabolism > Amino acid metabolism
